Path2Models BMID000000140424: Taurine and hypotaurine metabolism
Organism: Synechococcus sp. (strain JA-2-3B'a(2-13))
4 reactions and 4 genes.
The model assigns no subsystems; reactions are grouped by the KEGG pathway of their KEGG reaction, so a group may be only a fragment of its pathway. Arrows are two-way because the pipeline did not curate directions.

1. L-Alanine:NAD+ oxidoreductase (deaminating), EC 1.4.1.1
   H2O + L-alanine zwitterion + NAD(+) <-> H(+) + NADH(2-) + NH4(+) + pyruvate  (intracellular)
   Genes: CYB_1358

2. L-glutamate:NAD+ oxidoreductase (deaminating), EC 1.4.1.2, 1.4.1.3, 1.4.1.4
   H2O + NAD(+) + L-glutamate <-> H(+) + NADH(2-) + NH4(+) + 2-oxoglutarate  (intracellular)
   Genes: CYB_1878

3. (5-L-glutamyl)-peptide:taurine 5-glutamyltransferase, EC 2.3.2.2
   taurine + (5-L-Glutamyl)-peptide <-> a peptide + 5-Glutamyl-taurine  (intracellular)
   Genes: CYB_2091

4. ATP:acetate phosphotransferase, EC 2.7.2.1, 2.7.2.15
   acetyl phosphate(2-) + ADP <-> acetate + ATP  (intracellular)
   Genes: CYB_1384